Model Exported from COBRA Toolbox (LucaKristinas/msc-thesis-metabolism-to-ecology): Pentose phosphate pathway
Organism: an organism or community that the file does not name
3 reactions and 3 genes.

1. ribokinase (RBK), EC 2.7.1.15
   ATP + D-Ribose -> ADP + H+ + alpha-D-Ribose 5-phosphate  (cytosol)
   Genes: G_I3242_07765 [I3242_07765] or G_I3242_06140 [I3242_06140]

2. ribose-5-phosphate isomerase (RBI), EC 5.3.1.6
   alpha-D-Ribose 5-phosphate <-> D-Ribulose 5-phosphate  (cytosol)
   Genes: G_I3242_08540 [I3242_08540]

3. deoxyribokinase (DRBK), EC 2.7.1.15
   ATP + Deoxyribose -> ADP + H+ + 2-Deoxy-D-ribose 5-phosphate  (cytosol)
   Genes: G_I3242_07765 [I3242_07765] or G_I3242_06140 [I3242_06140]